A KEGG organism pathway
Organism: Blastococcus sp. PRF04-17 (Prokaryotes > Bacteria > Actinomycetota > Blastococcus)
Derived from the reference map by orthology, which does not show that the pathway is active here.

## Reaction sequence 1 (genes listed for only part of it)
Step 1: Palmitoyl-CoA => trans-Hexadec-2-enoyl-CoA. Palmitoyl-CoA + FAD <=> trans-Hexadec-2-enoyl-CoA + FADH2 (R01279, EC 1.3.3.6, 1.3.8.7, 1.3.8.8). Catalysed by acyl-CoA oxidase: MVA48_14995; acyl-CoA dehydrogenase: MVA48_00090, MVA48_04325, MVA48_07635, MVA48_07640, MVA48_09145, MVA48_16915, MVA48_23135; long-chain-acyl-CoA dehydrogenase: MVA48_09165.
Step 2: trans-Hexadec-2-enoyl-CoA <=> (S)-3-Hydroxyhexadecanoyl-CoA. (S)-3-Hydroxyhexadecanoyl-CoA <=> trans-Hexadec-2-enoyl-CoA + H2O (R04738, EC 4.2.1.17). Catalysed by enoyl-CoA hydratase: MVA48_00310; 3-hydroxyacyl-CoA dehydrogenase / enoyl-CoA hydratase / 3-hydroxybutyryl-CoA epimerase: MVA48_09155.
Step 3: (S)-3-Hydroxyhexadecanoyl-CoA <=> 3-Oxopalmitoyl-CoA. (S)-3-Hydroxyhexadecanoyl-CoA + NAD+ <=> 3-Oxopalmitoyl-CoA + NADH + H+ (R04737, EC 1.1.1.35). Catalysed by 3-hydroxyacyl-CoA dehydrogenase / enoyl-CoA hydratase / 3-hydroxybutyryl-CoA epimerase: MVA48_09155.
Step 4: 3-Oxopalmitoyl-CoA <=> Tetradecanoyl-CoA + Acetyl-CoA. Tetradecanoyl-CoA + Acetyl-CoA <=> CoA + 3-Oxopalmitoyl-CoA (R03991, EC 2.3.1.16). Catalysed by acetyl-CoA acyltransferase: MVA48_01315, MVA48_23195, MVA48_23285.
Step 5: Tetradecanoyl-CoA => trans-Tetradec-2-enoyl-CoA. Tetradecanoyl-CoA + FAD <=> trans-Tetradec-2-enoyl-CoA + FADH2 (R03990, EC 1.3.3.6, 1.3.8.7, 1.3.8.8). Catalysed by acyl-CoA oxidase: MVA48_14995; acyl-CoA dehydrogenase: MVA48_00090, MVA48_04325, MVA48_07635, MVA48_07640, MVA48_09145, MVA48_16915, MVA48_23135; long-chain-acyl-CoA dehydrogenase: MVA48_09165.
Step 6: trans-Tetradec-2-enoyl-CoA <=> (S)-3-Hydroxytetradecanoyl-CoA. (S)-3-Hydroxytetradecanoyl-CoA <=> trans-Tetradec-2-enoyl-CoA + H2O (R04740, EC 4.2.1.17). Catalysed by enoyl-CoA hydratase: MVA48_00310; 3-hydroxyacyl-CoA dehydrogenase / enoyl-CoA hydratase / 3-hydroxybutyryl-CoA epimerase: MVA48_09155.
Step 7: (S)-3-Hydroxytetradecanoyl-CoA <=> 3-Oxotetradecanoyl-CoA. (S)-3-Hydroxytetradecanoyl-CoA + NAD+ <=> 3-Oxotetradecanoyl-CoA + NADH (R04739, EC 1.1.1.35). Catalysed by 3-hydroxyacyl-CoA dehydrogenase / enoyl-CoA hydratase / 3-hydroxybutyryl-CoA epimerase: MVA48_09155.
Step 8: 3-Oxotetradecanoyl-CoA <=> Lauroyl-CoA + Acetyl-CoA. Lauroyl-CoA + Acetyl-CoA <=> CoA + 3-Oxotetradecanoyl-CoA (R03858, EC 2.3.1.16). Catalysed by acetyl-CoA acyltransferase: MVA48_01315, MVA48_23195, MVA48_23285.
Step 9: Lauroyl-CoA => 2-trans-Dodecenoyl-CoA. Lauroyl-CoA + FAD <=> 2-trans-Dodecenoyl-CoA + FADH2 (R03857, EC 1.3.3.6, 1.3.8.7, 1.3.8.8). Catalysed by acyl-CoA oxidase: MVA48_14995; acyl-CoA dehydrogenase: MVA48_00090, MVA48_04325, MVA48_07635, MVA48_07640, MVA48_09145, MVA48_16915, MVA48_23135; long-chain-acyl-CoA dehydrogenase: MVA48_09165.
Step 10: 2-trans-Dodecenoyl-CoA <=> (S)-3-Hydroxydodecanoyl-CoA. (S)-3-Hydroxydodecanoyl-CoA <=> 2-trans-Dodecenoyl-CoA + H2O (R04170, EC 4.2.1.17). Catalysed by enoyl-CoA hydratase: MVA48_00310; 3-hydroxyacyl-CoA dehydrogenase / enoyl-CoA hydratase / 3-hydroxybutyryl-CoA epimerase: MVA48_09155.
Step 11: (S)-3-Hydroxydodecanoyl-CoA <=> 3-Oxododecanoyl-CoA. (S)-3-Hydroxydodecanoyl-CoA + NAD+ <=> 3-Oxododecanoyl-CoA + NADH + H+ (R04741, EC 1.1.1.35). Catalysed by 3-hydroxyacyl-CoA dehydrogenase / enoyl-CoA hydratase / 3-hydroxybutyryl-CoA epimerase: MVA48_09155.
Step 12: 3-Oxododecanoyl-CoA <=> Decanoyl-CoA + Acetyl-CoA. Decanoyl-CoA + Acetyl-CoA <=> CoA + 3-Oxododecanoyl-CoA (R04742, EC 2.3.1.16). Catalysed by acetyl-CoA acyltransferase: MVA48_01315, MVA48_23195, MVA48_23285.
Step 13: Decanoyl-CoA => trans-Dec-2-enoyl-CoA. Decanoyl-CoA + FAD <=> trans-Dec-2-enoyl-CoA + FADH2 (R04754, EC 1.3.3.6, 1.3.8.7, 1.3.8.8). Catalysed by acyl-CoA oxidase: MVA48_14995; acyl-CoA dehydrogenase: MVA48_00090, MVA48_04325, MVA48_07635, MVA48_07640, MVA48_09145, MVA48_16915, MVA48_23135; long-chain-acyl-CoA dehydrogenase: MVA48_09165.
Step 14: trans-Dec-2-enoyl-CoA <=> (S)-Hydroxydecanoyl-CoA. (S)-Hydroxydecanoyl-CoA <=> trans-Dec-2-enoyl-CoA + H2O (R04744, EC 4.2.1.17). Catalysed by enoyl-CoA hydratase: MVA48_00310; 3-hydroxyacyl-CoA dehydrogenase / enoyl-CoA hydratase / 3-hydroxybutyryl-CoA epimerase: MVA48_09155.
Step 15: (S)-Hydroxydecanoyl-CoA <=> 3-Oxodecanoyl-CoA. Reaction R04743. No gene is listed for this step.
Step 16: 3-Oxodecanoyl-CoA <=> Octanoyl-CoA + Acetyl-CoA. Octanoyl-CoA + Acetyl-CoA <=> CoA + 3-Oxodecanoyl-CoA (R03778, EC 2.3.1.16). Catalysed by acetyl-CoA acyltransferase: MVA48_01315, MVA48_23195, MVA48_23285.
Step 17: Octanoyl-CoA => trans-Oct-2-enoyl-CoA. Octanoyl-CoA + FAD <=> trans-Oct-2-enoyl-CoA + FADH2 (R03777, EC 1.3.3.6, 1.3.8.7, 1.3.8.8). Catalysed by acyl-CoA oxidase: MVA48_14995; acyl-CoA dehydrogenase: MVA48_00090, MVA48_04325, MVA48_07635, MVA48_07640, MVA48_09145, MVA48_16915, MVA48_23135; long-chain-acyl-CoA dehydrogenase: MVA48_09165.
Step 18: trans-Oct-2-enoyl-CoA <=> (S)-3-Hydroxyoctanoyl-CoA. (S)-3-Hydroxyoctanoyl-CoA <=> trans-Oct-2-enoyl-CoA + H2O (R04746, EC 4.2.1.17). Catalysed by enoyl-CoA hydratase: MVA48_00310; 3-hydroxyacyl-CoA dehydrogenase / enoyl-CoA hydratase / 3-hydroxybutyryl-CoA epimerase: MVA48_09155.
Step 19: (S)-3-Hydroxyoctanoyl-CoA <=> 3-Oxooctanoyl-CoA. (S)-3-Hydroxyoctanoyl-CoA + NAD+ <=> 3-Oxooctanoyl-CoA + NADH + H+ (R04745, EC 1.1.1.35). Catalysed by 3-hydroxyacyl-CoA dehydrogenase / enoyl-CoA hydratase / 3-hydroxybutyryl-CoA epimerase: MVA48_09155.
Step 20: 3-Oxooctanoyl-CoA <=> Hexanoyl-CoA + Acetyl-CoA. Hexanoyl-CoA + Acetyl-CoA <=> CoA + 3-Oxooctanoyl-CoA (R04747, EC 2.3.1.16). Catalysed by acetyl-CoA acyltransferase: MVA48_01315, MVA48_23195, MVA48_23285.
Step 21: Hexanoyl-CoA => trans-Hex-2-enoyl-CoA. Hexanoyl-CoA + FAD <=> trans-Hex-2-enoyl-CoA + FADH2 (R04751, EC 1.3.3.6, 1.3.8.7, 1.3.8.8). Catalysed by acyl-CoA oxidase: MVA48_14995; acyl-CoA dehydrogenase: MVA48_00090, MVA48_04325, MVA48_07635, MVA48_07640, MVA48_09145, MVA48_16915, MVA48_23135; long-chain-acyl-CoA dehydrogenase: MVA48_09165.
Step 22: trans-Hex-2-enoyl-CoA <=> (S)-Hydroxyhexanoyl-CoA. (S)-Hydroxyhexanoyl-CoA <=> trans-Hex-2-enoyl-CoA + H2O (R04749, EC 4.2.1.17). Catalysed by enoyl-CoA hydratase: MVA48_00310; 3-hydroxyacyl-CoA dehydrogenase / enoyl-CoA hydratase / 3-hydroxybutyryl-CoA epimerase: MVA48_09155.
Step 23: (S)-Hydroxyhexanoyl-CoA <=> 3-Oxohexanoyl-CoA. (S)-Hydroxyhexanoyl-CoA + NAD+ <=> 3-Oxohexanoyl-CoA + NADH + H+ (R04748, EC 1.1.1.35). Catalysed by 3-hydroxyacyl-CoA dehydrogenase / enoyl-CoA hydratase / 3-hydroxybutyryl-CoA epimerase: MVA48_09155.
Step 24: 3-Oxohexanoyl-CoA <=> Butanoyl-CoA + Acetyl-CoA. Acetyl-CoA + Butanoyl-CoA <=> CoA + 3-Oxohexanoyl-CoA (R01177, EC 2.3.1.16, 2.3.1.9). Catalysed by acetyl-CoA C-acetyltransferase: MVA48_00080, MVA48_09160, MVA48_09935, MVA48_11870, MVA48_14985, MVA48_21175, MVA48_22895; acetyl-CoA acyltransferase: MVA48_01315, MVA48_23195, MVA48_23285.
Step 25: Butanoyl-CoA <=> Crotonoyl-CoA. Butanoyl-CoA + FAD <=> FADH2 + Crotonoyl-CoA (R01175, EC 1.3.3.6, 1.3.8.7). Catalysed by acyl-CoA oxidase: MVA48_14995; acyl-CoA dehydrogenase: MVA48_00090, MVA48_04325, MVA48_07635, MVA48_07640, MVA48_09145, MVA48_16915, MVA48_23135.
Step 26: Crotonoyl-CoA <=> (S)-3-Hydroxybutanoyl-CoA. (S)-3-Hydroxybutanoyl-CoA <=> Crotonoyl-CoA + H2O (R03026, EC 4.2.1.17). Catalysed by enoyl-CoA hydratase: MVA48_00310; 3-hydroxyacyl-CoA dehydrogenase / enoyl-CoA hydratase / 3-hydroxybutyryl-CoA epimerase: MVA48_09155.
Step 27: (S)-3-Hydroxybutanoyl-CoA <=> Acetoacetyl-CoA. (S)-3-Hydroxybutanoyl-CoA + NAD+ <=> Acetoacetyl-CoA + NADH + H+ (R01975, EC 1.1.1.35). Catalysed by 3-hydroxyacyl-CoA dehydrogenase / enoyl-CoA hydratase / 3-hydroxybutyryl-CoA epimerase: MVA48_09155.
Step 28: Acetoacetyl-CoA <=> Acetyl-CoA. 2 Acetyl-CoA <=> CoA + Acetoacetyl-CoA (R00238, EC 2.3.1.16, 2.3.1.9). Catalysed by acetyl-CoA C-acetyltransferase: MVA48_00080, MVA48_09160, MVA48_09935, MVA48_11870, MVA48_14985, MVA48_21175, MVA48_22895; acetyl-CoA acyltransferase: MVA48_01315, MVA48_23195, MVA48_23285.

## Reaction sequence 2 (genes listed for only part of it)
Step 1: Acetyl-CoA => Malonyl-CoA. ATP + Acetyl-CoA + HCO3- <=> ADP + Orthophosphate + Malonyl-CoA (R00742, EC 6.4.1.2). Catalysed by acetyl-CoA/propionyl-CoA/long-chain acyl-CoA carboxylase, biotin carboxylase, biotin carboxyl carrier protein: MVA48_19870.
Step 2: Malonyl-CoA => Malonyl-[acyl-carrier protein]. Malonyl-CoA + Acyl-carrier protein <=> CoA + Malonyl-[acyl-carrier protein] (R01626, EC 2.3.1.39). Catalysed by [acyl-carrier-protein] S-malonyltransferase: MVA48_07155.
Step 3: From the substrate of step 1: Acetyl-CoA => Acetyl-[acyl-carrier protein]. Reaction R01624. No gene is listed for this step.
Step 4: Acetyl-[acyl-carrier protein] + Malonyl-[acyl-carrier protein] => Acetoacetyl-[acp]. Acetyl-[acyl-carrier protein] + Malonyl-[acyl-carrier protein] <=> Acetoacetyl-[acp] + CO2 + Acyl-carrier protein (R04355, EC 2.3.1.179). Catalysed by 3-oxoacyl-[acyl-carrier-protein] synthase II: MVA48_07170.
Alternative to steps 3-4: Acetyl-CoA + Malonyl-[acyl-carrier protein] => Acetoacetyl-[acp]. Acetyl-CoA + Malonyl-[acyl-carrier protein] <=> Acetoacetyl-[acp] + CoA + CO2 (R10707, EC 2.3.1.180). Catalysed by 3-oxoacyl-[acyl-carrier-protein] synthase III: MVA48_07160.

## Further reactions
Acetoacetyl-[acp] => (3R)-3-Hydroxybutanoyl-[acyl-carrier protein]. (3R)-3-Hydroxybutanoyl-[acyl-carrier protein] + NADP+ <=> Acetoacetyl-[acp] + NADPH + H+ (R04533, EC 1.1.1.100). Catalysed by 3-oxoacyl-[acyl-carrier protein] reductase: MVA48_01770, MVA48_01840, fabG (MVA48_02005), MVA48_05800, MVA48_14980, fabG (MVA48_22900).
Butyryl-[acp] + Malonyl-[acyl-carrier protein] => 3-Oxohexanoyl-[acp]. Butyryl-[acp] + Malonyl-[acyl-carrier protein] <=> 3-Oxohexanoyl-[acp] + CO2 + Acyl-carrier protein (R04952, EC 2.3.1.179). Catalysed by 3-oxoacyl-[acyl-carrier-protein] synthase II: MVA48_07170.
3-Oxohexanoyl-[acp] => (3R)-3-Hydroxyhexanoyl-[acyl-carrier protein]. (3R)-3-Hydroxyhexanoyl-[acyl-carrier protein] + NADP+ <=> 3-Oxohexanoyl-[acp] + NADPH + H+ (R04953, EC 1.1.1.100). Catalysed by 3-oxoacyl-[acyl-carrier protein] reductase: MVA48_01770, MVA48_01840, fabG, MVA48_05800, MVA48_14980.
Hexanoyl-[acp] + Malonyl-[acyl-carrier protein] => 3-Oxooctanoyl-[acp]. Hexanoyl-[acp] + Malonyl-[acyl-carrier protein] <=> 3-Oxooctanoyl-[acp] + CO2 + Acyl-carrier protein (R04957, EC 2.3.1.179). Catalysed by 3-oxoacyl-[acyl-carrier-protein] synthase II: MVA48_07170.
3-Oxooctanoyl-[acp] => (3R)-3-Hydroxyoctanoyl-[acyl-carrier protein]. (3R)-3-Hydroxyoctanoyl-[acyl-carrier protein] + NADP+ <=> 3-Oxooctanoyl-[acp] + NADPH + H+ (R04536, EC 1.1.1.100). Catalysed by 3-oxoacyl-[acyl-carrier protein] reductase: MVA48_01770, MVA48_01840, fabG, MVA48_05800, MVA48_14980.
Octanoyl-[acp] + Malonyl-[acyl-carrier protein] => 3-Oxodecanoyl-[acp]. Octanoyl-[acp] + Malonyl-[acyl-carrier protein] <=> 3-Oxodecanoyl-[acp] + CO2 + Acyl-carrier protein (R04960, EC 2.3.1.179). Catalysed by 3-oxoacyl-[acyl-carrier-protein] synthase II: MVA48_07170.
3-Oxodecanoyl-[acp] => (3R)-3-Hydroxydecanoyl-[acyl-carrier protein]. (3R)-3-Hydroxydecanoyl-[acyl-carrier protein] + NADP+ <=> 3-Oxodecanoyl-[acp] + NADPH (R04534, EC 1.1.1.100). Catalysed by 3-oxoacyl-[acyl-carrier protein] reductase: MVA48_01770, MVA48_01840, fabG, MVA48_05800, MVA48_14980.
Decanoyl-[acp] + Malonyl-[acyl-carrier protein] => 3-Oxododecanoyl-[acp]. Decanoyl-[acp] + Malonyl-[acyl-carrier protein] <=> 3-Oxododecanoyl-[acp] + CO2 + Acyl-carrier protein (R04963, EC 2.3.1.179). Catalysed by 3-oxoacyl-[acyl-carrier-protein] synthase II: MVA48_07170.
3-Oxododecanoyl-[acp] => (3R)-3-Hydroxydodecanoyl-[acyl-carrier protein]. (3R)-3-Hydroxydodecanoyl-[acyl-carrier protein] + NADP+ <=> 3-Oxododecanoyl-[acp] + NADPH + H+ (R04964, EC 1.1.1.100). Catalysed by 3-oxoacyl-[acyl-carrier protein] reductase: MVA48_01770, MVA48_01840, fabG, MVA48_05800, MVA48_14980.
Dodecanoyl-[acyl-carrier protein] + Malonyl-[acyl-carrier protein] => 3-Oxotetradecanoyl-[acp]. Dodecanoyl-[acyl-carrier protein] + Malonyl-[acyl-carrier protein] <=> 3-Oxotetradecanoyl-[acp] + CO2 + Acyl-carrier protein (R04726, EC 2.3.1.179). Catalysed by 3-oxoacyl-[acyl-carrier-protein] synthase II: MVA48_07170.
3-Oxotetradecanoyl-[acp] => (3R)-3-Hydroxytetradecanoyl-[acyl-carrier protein]. (3R)-3-Hydroxytetradecanoyl-[acyl-carrier protein] + NADP+ <=> 3-Oxotetradecanoyl-[acp] + NADPH + H+ (R04566, EC 1.1.1.100). Catalysed by 3-oxoacyl-[acyl-carrier protein] reductase: MVA48_01770, MVA48_01840, fabG, MVA48_05800, MVA48_14980.
Tetradecanoyl-[acp] + Malonyl-[acyl-carrier protein] => 3-Oxohexadecanoyl-[acp]. Tetradecanoyl-[acp] + Malonyl-[acyl-carrier protein] <=> 3-Oxohexadecanoyl-[acp] + CO2 + Acyl-carrier protein (R04968, EC 2.3.1.179). Catalysed by 3-oxoacyl-[acyl-carrier-protein] synthase II: MVA48_07170.
3-Oxohexadecanoyl-[acp] => (3R)-3-Hydroxypalmitoyl-[acyl-carrier protein]. (3R)-3-Hydroxypalmitoyl-[acyl-carrier protein] + NADP+ <=> 3-Oxohexadecanoyl-[acp] + NADPH + H+ (R04543, EC 1.1.1.100). Catalysed by 3-oxoacyl-[acyl-carrier protein] reductase: MVA48_01770, MVA48_01840, fabG, MVA48_05800, MVA48_14980.
(6Z,9Z,12Z,15Z,18Z,21Z)-Tetracosahexaenoyl-CoA => (2E,6Z,9Z,12Z,15Z,18Z,21Z)-Tetracosaheptaenoyl-CoA. (6Z,9Z,12Z,15Z,18Z,21Z)-Tetracosahexaenoyl-CoA + Oxygen <=> (2E,6Z,9Z,12Z,15Z,18Z,21Z)-Tetracosaheptaenoyl-CoA + Hydrogen peroxide (R07934, EC 1.3.3.6). Catalysed by acyl-CoA oxidase: MVA48_14995.
(6Z,9Z,12Z,15Z,18Z)-Tetracosapentaenoyl-CoA => (2E,6Z,9Z,12Z,15Z,18Z)-Tetracosahexaenoyl-CoA. (6Z,9Z,12Z,15Z,18Z)-Tetracosapentaenoyl-CoA + Oxygen <=> (2E,6Z,9Z,12Z,15Z,18Z)-Tetracosahexaenoyl-CoA + Hydrogen peroxide (R07950, EC 1.3.3.6). Catalysed by acyl-CoA oxidase: MVA48_14995.
Hexadecanoic acid => Palmitoyl-CoA. ATP + Hexadecanoic acid + CoA <=> AMP + Palmitoyl-CoA + Diphosphate (R01280, EC 6.2.1.3). Catalysed by long-chain-fatty-acid---CoA ligase: MVA48_06445, MVA48_09170, MVA48_17975, MVA48_20930.
Hexadecanoyl-[acp] => 3-Oxostearoyl-[acp]. Hexadecanoyl-[acp] + Malonyl-[acyl-carrier protein] <=> 3-Oxostearoyl-[acp] + Acyl-carrier protein + CO2 (R07762, EC 2.3.1.179). Catalysed by 3-oxoacyl-[acyl-carrier-protein] synthase II: MVA48_07170.
3-Oxostearoyl-[acp] => (3R)-3-Hydroxyoctadecanoyl-[acyl-carrier protein]. 3-Oxostearoyl-[acp] + NADPH + H+ <=> (3R)-3-Hydroxyoctadecanoyl-[acyl-carrier protein] + NADP+ (R07763, EC 1.1.1.100). Catalysed by 3-oxoacyl-[acyl-carrier protein] reductase: MVA48_01770, MVA48_01840, fabG, MVA48_05800, MVA48_14980.
Links Octadecanoyl-[acyl-carrier protein] and Oleoyl-[acyl-carrier protein]. Octadecanoyl-[acyl-carrier protein] + 2 Reduced ferredoxin + Oxygen + 2 H+ <=> Oleoyl-[acyl-carrier protein] + 2 Oxidized ferredoxin + 2 H2O (R03370, EC 1.14.19.2). Catalysed by acyl-[acyl-carrier protein] desaturase: MVA48_16870.
Links Stearoyl-CoA and Oleoyl-CoA. Stearoyl-CoA + 2 Ferrocytochrome b5 + Oxygen + 2 H+ <=> Oleoyl-CoA + 2 Ferricytochrome b5 + 2 H2O (R02222, EC 1.14.19.1). Catalysed by stearoyl-CoA desaturase (Delta-9 desaturase): MVA48_12045.
Links Stearoyl-CoA and Oleoyl-CoA. Stearoyl-CoA + NADPH + H+ + Oxygen <=> Oleoyl-CoA + NADP+ + 2 H2O (R12048, EC 1.14.19.-). Catalysed by NADPH-dependent stearoyl-CoA 9-desaturase: MVA48_16565; stearoyl-CoA 9-desaturase NADPH oxidoreductase: MVA48_16570.

Name of this pathway: Fatty acid metabolism - Blastococcus sp. PRF04-17
KEGG pathway blap01212
Class: Pathway map

## Modules complete in this genome
beta-Oxidation, acyl-CoA synthesis (M00086)
beta-Oxidation (M00087)
